Vitamin B6 metabolism in Salmonella enterica subsp enterica serovar Agona str 70 E 05
Subsystem of AGORA2 Salmonella enterica subsp enterica serovar Agona str 70 E 05, a genome-scale metabolic model of Salmonella enterica subsp enterica serovar Agona str 70 E 05, version 2.01. It holds 15 reactions and 25 genes.

reaction | equation | compartment | EC | gene rule | PMID
E4PD: Erythrose 4-phosphate dehydrogenase | D-Erythrose 4-phosphate + H2O + NAD+ ⇌ 4-Phospho-D-erythronate + 2 H+ + NADH | cytosol | 1.2.1.72 | (SA70_RS14460 or SA70_RS16130) or (WP_000218338.1 or SA70_RS04200) | -
PERD: Erythronate 4-phosphate (4per) dehydrogenase | 4-Phospho-D-erythronate + NAD+ ⇌ H+ + NADH + 2-Oxo-3-hydroxy-4-phosphobutanoate | cytosol | 1.1.1.290 | 1265672.3.128_3.peg | -
OHPBAT: O-Phospho-4-hydroxy-L-threonine:2-oxoglutarate aminotransferase | L-glutamate + 2-Oxo-3-hydroxy-4-phosphobutanoate ⇌ 2-Oxoglutarate + O-Phospho-4-hydroxy-L-threonine | cytosol | 2.6.1.52 | 1265672.3.2832.peg | -
4HTHRS: 4-Hydroxy-L-threonine synthase | H2O + O-Phospho-4-hydroxy-L-threonine → 4-Hydroxy-L-threonine + phosphate | cytosol | 4.2.3.1 | SA70_RS20740 or WP_000781110.1 | -
PHTHRDH: NAD-dependent threonine 4-phosphate dehydrogenase | NAD+ + O-Phospho-4-hydroxy-L-threonine ⇌ 2-Amino-3-oxo-4-phosphonooxybutyrate + H+ + NADH | cytosol | 1.1.1.262 | 1265672.3.1040_6.peg | -
AMOPBHL: 4-hydroxythreonine-4-phosphate dehydrogenase | 2-Amino-3-oxo-4-phosphonooxybutyrate + H+ → 3-Amino-2-oxopropyl phosphate + CO2 | cytosol | 1.1.1.262 | SA70_RS20015 or WP_000448751.1 or SA70_RS05085 | -
PDX5PSYN: pyridoxine 5-phosphate synthase | 3-Amino-2-oxopropyl phosphate + 1-deoxy-D-xylulose 5-phosphate → 2 H2O + H+ + Pyridoxine 5-phosphate + phosphate | cytosol | 2.6.99.2 | 1265672.3.1960.peg | -
PDX5PO: Pyridoxine 5-Phosphate Oxidase | O2 + Pyridoxine 5-phosphate → Hydrogen peroxide + Pyridoxal 5-phosphate | cytosol | 1.4.3.5 | 1265672.3.1171.peg | -
PYDXPP: Pyridoxal 5-Phosphate Phosphatase | H2O + Pyridoxal 5-phosphate → phosphate + Pyridoxal | cytosol | 3.1.3.74 | 1265672.3.3593_16.peg or 1265672.3.3814_16.peg or 1265672.3.3815_16.peg or 1265672.3.3835_16.peg | -
PYDXK: Pyridoxal Kinase | ATP + Pyridoxal → ADP + H+ + Pyridoxal 5-phosphate | cytosol | 2.7.1.35 | 1265672.3.1169_11.peg or 1265672.3.1806_11.peg | -
PDX5PO2: pyridoxine 5-phosphate oxidase (anaerboic | NAD+ + Pyridoxine 5-phosphate → H+ + NADH + Pyridoxal 5-phosphate | cytosol | 1.4.3.5 | - | -
POTOR: 4-(phosphonooxy)threonine:NAD oxidoreductase | NAD+ + O-Phospho-4-hydroxy-L-threonine ⇌ 3-Amino-2-oxopropyl phosphate + CO2 + NADH | cytosol | - | SA70_RS05085 or WP_000448751.1 or SA70_RS20015 | -
PYDAMK: Pyridoxamine Kinase | ATP + Pyridoxamine → ADP + H+ + Pyridoxamine 5-phosphate | cytosol | 2.7.1.35 | (SA70_RS05680 or SA70_RS08775) or (SA70_RS20745 or WP_000241685.1) | -
PYAM5POr: Pyridoxamine 5-Phosphate Oxidase | H2O + O2 + Pyridoxamine 5-phosphate → Hydrogen peroxide + Ammonium + Pyridoxal 5-phosphate | cytosol | 1.4.3.5 | SA70_RS05690 | -
PYDXNK: Pyridoxine Kinase | ATP + Pyridoxine → ADP + H+ + Pyridoxine 5-phosphate | cytosol | 2.7.1.35 | (SA70_RS05680 or SA70_RS08775) or (WP_000241685.1 or SA70_RS20745) | -

Genes: SA70_RS20740, WP_000781110.1, SA70_RS20015, WP_000448751.1, SA70_RS05085, SA70_RS14460, SA70_RS16130, WP_000218338.1, SA70_RS04200, 1265672.3.2832.peg, 1265672.3.1171.peg, 1265672.3.1960.peg, 1265672.3.128_3.peg, 1265672.3.1040_6.peg, SA70_RS05690, SA70_RS05680, SA70_RS08775, SA70_RS20745, WP_000241685.1, 1265672.3.1169_11.peg, 1265672.3.1806_11.peg, 1265672.3.3593_16.peg, 1265672.3.3814_16.peg, 1265672.3.3815_16.peg, 1265672.3.3835_16.peg